Exchange and demand reactions in an organism or community that the file does not name
Subsystem of Cellulomonas_0 (cgj-tang/MAMBO_MCMC_run), a genome-scale metabolic model of an organism or community that the file does not name. It holds 94 reactions.

Boundary reactions, extracellular_0, both ways: met-L-ala-L; L-Valine; Ala-Leu; Mg; Gly-Cys; H+; L-methionine R-oxide; D-Glucose; D-Mannose; methanesulfonate; K+; Zn2+; Phosphate; Gly-Tyr; Spermidine; Dulcose; Sulfoacetate; Cys-Gly; ala-L-glu-L; L-Methionine; gly-asp-L; D-Fructose; hexanesulfonate; Salicin; L-Phenylalanine; Ala-His; Nicotinamide ribonucleotide; Gly-Leu; ala-L-asp-L; Maltohexaose; D-Mannitol; Glycerol; Taurine; Sorbitol; Ala-Gln; L-Isoleucine; NH3; L-Arabinose; BET; L-Leucine; Fe2+; Isethionate; Cl-; BIOT; gly-glu-L; Mn2+; GLUM; PPi; ethanesulfonate; Gly-Gln; gly-asn-L; Amylotriose; L-Methionine S-oxide; L-Cysteate; butanesulfonate; Sulfate; L-alanylglycine; MOPS; N-Acetyl-D-glucosamine; L-Tryptophan; Nitrate; Na+; Gly-Met; TRHL; Sucrose; Maltose; Gly-Phe; Thiamin; Urea; Putrescine; ala-L-Thr-L; D-Methionine; gly-pro-L; Cd2+; Ursin; Nitrite; L-Tyrosine; fe3; H2O; CO2; O2; Menaquinone 7; ocdca; Heme; L-Lysine; Cu2+; Folate; Co2+; Ca2+; 4-Hydroxybenzoate; Riboflavin.
Boundary reactions, cytosol_0, both ways: 4-5-dihydroxy-2-3-pentanedione; glycogen(n-1); Biomass.